Porphyrin Metabolism in Mycobacterium tuberculosis H37Rv
Subsystem of iNJ661m_SBML_xml (wbryant/incognito), a genome-scale metabolic model of Mycobacterium tuberculosis H37Rv. It holds 26 reactions and 22 genes.

- Adenosyl-cobyrinate-diamide + 4 ATP + 4 L-Glutamine + 4 H2O → adenosyl-cobyric-acid + 4 ADP + 4 L-Glutamate + 4 H + 4 Phosphate in the cytoplasm. adenosylcobyric acid synthase glutamine hydrolysing (EC 6.3.5.10), encoded by cobB or (cobQ1 and cobQ2).
- adenosyl-cobyric-acid + D-1-Aminopropan-2-ol-O-phosphate + ATP → Adenosyl-cobinamide-phosphate + ADP + H + Phosphate in the cytoplasm. adenosylcobinamide phosphate synthase (EC 6.3.1.10), encoded by cobU or cobD.
- Adenosine-GDP-cobinamide + N1-alpha-D-ribosyl-5-6-dimethylbenzimidazole → Adenosylcobalamin + GMP + H in the cytoplasm. Adenosylcobalamin 5 phosphate synthase (EC 2.7.8.26), encoded by cobS.
- ATP + Cob-I-alamin + H ⇌ Adenosylcobalamin + Inorganic-triphosphate in the cytoplasm. cob I alamin adenosyltransferase (EC 2.5.1.17), encoded by cobO.
- ATP + Cobinamide + H ⇌ Adenosyl-cobinamide + Inorganic-triphosphate in the cytoplasm. Cobinamide adenyltransferase (EC 2.5.1.17), encoded by cobO.
- Adenosyl-cobinamide + ATP → Adenosyl-cobinamide-phosphate + ADP + H in the cytoplasm. Adenosyl cobinamide kinase (EC 2.7.1.156), encoded by cobU.
- ATP + Co2 + H2O + Hydrogenobyrinate-a-c-diamide → ADP + Cob-II-yrinate-a-c-diamide + 2 H + Phosphate in the cytoplasm. cobaltochelatase (EC 6.6.1.2), encoded by cobN.
- S-Adenosyl-L-methionine + cobalt-precorrin-2 → S-Adenosyl-L-homocysteine + cobalt-precorrin-3 + H in the cytoplasm. precorrin 2 C20 methyltransferase (EC 2.1.1.151), encoded by cobIJ.
- S-Adenosyl-L-methionine + cobalt-precorrin-3 → S-Adenosyl-L-homocysteine + cobalt-precorrin-4 in the cytoplasm. precorrin 3B C17 methyltransferase (EC 2.1.1.131), encoded by cobIJ.
- S-Adenosyl-L-methionine + cobalt-precorrin-4 → S-Adenosyl-L-homocysteine + cobalt-precorrin-5 + H in the cytoplasm. precorrin 4 C11 methyltransferase (EC 2.1.1.133), encoded by cobM.
- cobalt-precorrin-6 + H + Nicotinamide-adenine-dinucleotide-phosphate-reduced → cobalt-dihydro-precorrin-6 + Nicotinamide-adenine-dinucleotide-phosphate in the cytoplasm. precorrin 6A reductase (EC 1.3.1.54), encoded by cobK.
- 2 S-Adenosyl-L-methionine + cobalt-dihydro-precorrin-6 → 2 S-Adenosyl-L-homocysteine + CO2 + cobalt-precorrin-8 + H in the cytoplasm. precorrin 6Y C5 15 methyltransferase decarboxylating (EC 2.1.1.132), encoded by cobL.
- cobalt-precorrin-8 ⇌ Cobyrinate in the cytoplasm. precorrin 8X methylmutase (EC 5.4.99.60), encoded by cobH.
- L-Glutamate-1-semialdehyde → 5-Amino-4-oxopentanoate in the cytoplasm. glutamate 1 semialdehyde aminotransferase, encoded by hemL.
- 2 5-Amino-4-oxopentanoate → 2 H2O + H + Porphobilinogen in the cytoplasm. porphobilinogen synthase (EC 4.2.1.24), encoded by hemB.
- H2O + 4 Porphobilinogen → Hydroxymethylbilane + 4 Ammonium in the cytoplasm. hydroxymethylbilane synthase (EC 2.5.1.61, 4.3.1.8), encoded by hemC.
- Hydroxymethylbilane → H2O + Uroporphyrinogen-III in the cytoplasm. uroporphyrinogen III synthase (EC 4.2.1.75), encoded by hemD.
- 2 S-Adenosyl-L-methionine + Uroporphyrinogen-III → 2 S-Adenosyl-L-homocysteine + dihydrosirohydrochlorin + H in the cytoplasm. uroporphyrinogen methyltransferase (EC 2.1.1.107), encoded by cysG.
- 4 H + Uroporphyrinogen-III → 4 CO2 + Coproporphyrinogen-III in the cytoplasm. uroporphyrinogen decarboxylase uroporphyrinogen III (EC 4.1.1.37), encoded by hemE.
- Coproporphyrinogen-III + 2 H + O2 → 2 CO2 + 2 H2O + Protoporphyrinogen-IX in the cytoplasm. coproporphyrinogen oxidase O2 required (EC 1.3.3.3), encoded by hemN.
- 1.5 O2 + Protoporphyrinogen-IX → 3 H2O + Protoporphyrin in the cytoplasm. protoporphyrinogen oxidase aerobic (EC 1.3.3.4), encoded by hemY.
- Fe2 + Protoporphyrin → 2 H + Protoheme in the cytoplasm. Ferrochelatase (EC 4.99.1.1), encoded by hemZ.
- Iron-II-mycobactin-T + Protoporphyrin → 2 H + mycobactin-T + Protoheme in the cytoplasm. Ferrochelatase, no gene assigned.
- Fe2 + sirohydrochlorin → 3 H + Siroheme in the cytoplasm. sirohydrochlorin ferrochetalase (EC 4.99.1.4), encoded by cysG.
- Iron-II-mycobactin-T + sirohydrochlorin → 3 H + mycobactin-T + Siroheme in the cytoplasm. sirohydrochlorin ferrochetalase mycobactin, no gene assigned.
- 4 H + Uroporphyrinogen-I → 4 CO2 + Coproporphyrinogen-I in the cytoplasm. uroporphyrinogen decarboxylase uroporphyrinogen I (EC 4.1.1.37), encoded by hemE.